De Novo Triacylglycerol Biosynthesis TG(20:3(5Z,8Z,11Z)/22:0/24:1(15Z)) (SMP0023071, PW023946)

Organism: Homo sapiens
Category: Metabolic

Summary
A triglyceride (TG, triacylglycerol, TAG, or triacylglyceride) is an ester derived from glycerol and three fatty acids. Triglycerides are the main constituents of body fat in humans and other animals, as well as vegetable fat. They are also present in the blood to enable the bidirectional transference of adipose fat and blood glucose from the liver, and are a major component of human skin oils. (Wikipedia) De novo biosynthesis of triglycerides is also known as the phosphatidic acid pathway, and it is mainly associated with the liver and adipose tissue. All membrane-localized enzymes are coloured dark green in the image. First, dihydroxyacetone phosphate (or glycerone phosphate) from glycolysis is used by the cytosolic enzyme glycerol-3-phosphate dehydrogenase [NAD(+)] to synthesize sn-glycerol 3-phosphate. Second, the mitochondrial outer membrane enzyme glycerol-3-phosphate acyltransferase esterifies an acyl-group to the sn-1 position of sn-glycerol 3-phosphate to form 1-acyl-sn-glycerol 3-phosphate (lysophosphatidic acid or LPA). The next three steps are localized to the endoplasmic reticulum membrane. The enzyme 1-acyl-sn-glycerol-3-phosphate acyltransferase converts LPA into phosphatidic acid (1,2-diacyl-sn-glycerol 3-phosphate) by esterifying an acyl-group to the sn-2 position of the glycerol backbone. Next, magnesium-dependent phosphatidate phosphatase catalyzes the conversion of phosphatidic acid into diacylglycerol. Last, the enzyme diacylglycerol O-acyltransferase synthesizes triacylglycerol from diacylglycerol and a fatty acyl-CoA.

Reactions
1. NADH + Dihydroxyacetone phosphate + Hydrogen Ion => NAD + Glycerol 3-phosphate; enzyme: Glycerol-3-phosphate dehydrogenase [NAD(+)], cytoplasmic (GPD1)
2. Meadoyl-CoA + Glycerol 3-phosphate => Coenzyme A + LPA(20:3(5Z,8Z,11Z)/0:0); enzyme: Glycerol-3-phosphate acyltransferase 1, mitochondrial (GPAM)
3. Docosanoyl-CoA + LPA(20:3(5Z,8Z,11Z)/0:0) => Coenzyme A + PA(20:3(5Z,8Z,11Z)/22:0); enzyme: 1-acyl-sn-glycerol-3-phosphate acyltransferase alpha (AGPAT1)
4. Water + PA(20:3(5Z,8Z,11Z)/22:0) => Phosphate + DG(20:3(5Z,8Z,11Z)/22:0/0:0); enzyme: Phosphatidate phosphatase LPIN1 (LPIN1)
5. Nervonoyl-CoA + DG(20:3(5Z,8Z,11Z)/22:0/0:0) => Coenzyme A + TG(20:3(5Z,8Z,11Z)/22:0/24:1(15Z)); enzyme: Diacylglycerol O-acyltransferase 1 (DGAT1)

Linked pathways
Glycolysis via Dihydroxyacetone phosphate

Proteins
Glycerol-3-phosphate acyltransferase 1, mitochondrial (GPAM, Q9HCL2); Glycerol-3-phosphate dehydrogenase [NAD(+)], cytoplasmic (GPD1, P21695); 1-acyl-sn-glycerol-3-phosphate acyltransferase alpha (AGPAT1, Q99943); Diacylglycerol O-acyltransferase 1 (DGAT1, O75907); Phosphatidate phosphatase LPIN1 (LPIN1, Q14693)

Metabolites
Coenzyme A; DG(20:3(5Z,8Z,11Z)/22:0/0:0); Dihydroxyacetone phosphate; Docosanoyl-CoA; Glycerol 3-phosphate; Hydrogen Ion; LPA(20:3(5Z,8Z,11Z)/0:0); Meadoyl-CoA; NAD; NADH; Nervonoyl-CoA; PA(20:3(5Z,8Z,11Z)/22:0); Phosphate; TG(20:3(5Z,8Z,11Z)/22:0/24:1(15Z)); Water

References
PMID 18238778, PMID 21873652, PMID 16214399, PMID 8944226, PMID 24549054, PMID 7772607, PMID 14702039, PMID 17974005